A KEGG organism pathway
Organism: Corynebacterium glutamicum K051 (Prokaryotes > Bacteria > Actinomycetota > Corynebacterium)
The steps and any description are KEGG's general ones. This genome's genes are matched to them by orthology.

Reactions:
* 5-Aminopentanoate <=> 5-Oxopentanoate. 5-Aminopentanoate + 2-Oxoglutarate <=> 5-Oxopentanoate + L-Glutamate (R02274, EC 2.6.1.48). Catalysed by 4-aminobutyrate aminotransferase / (S)-3-amino-2-methylpropionate transaminase / 5-aminovalerate transaminase: GabT (WA5_0462).
* 5-Oxopentanoate <=> Glutarate. 5-Oxopentanoate + NAD+ + H2O <=> Glutarate + NADH + H+ (R02401, EC 1.2.1.20). Catalysed by succinate-semialdehyde dehydrogenase / glutarate-semialdehyde dehydrogenase: GabD3 (WA5_0049), GabD2 (WA5_0463), GabD2 (WA5_2619).
* Glutaryl-CoA => Crotonoyl-CoA. Glutaryl-CoA + Electron-transferring flavoprotein <=> Crotonoyl-CoA + Reduced electron-transferring flavoprotein + CO2 (R02488, EC 1.3.8.6). Catalysed by glutaryl-CoA dehydrogenase: FadE (WA5_0283).
* Acetoacetyl-CoA => Acetyl-CoA. 2 Acetyl-CoA <=> CoA + Acetoacetyl-CoA (R00238, EC 2.3.1.9). Catalysed by acetyl-CoA C-acetyltransferase: PcaF (WA5_2309).
* Enzyme N6-(dihydrolipoyl)lysine => Enzyme N6-(lipoyl)lysine. Enzyme N6-(dihydrolipoyl)lysine + NAD+ <=> Enzyme N6-(lipoyl)lysine + NADH + H+ (R07618, EC 1.8.1.4). Catalysed by dihydrolipoyl dehydrogenase: Lpd (WA5_0355).
* 4-Trimethylammoniobutanal => 4-Trimethylammoniobutanoate. 4-Trimethylammoniobutanal + NAD+ + H2O <=> 4-Trimethylammoniobutanoate + NADH + H+ (R03283, EC 1.2.1.3). Catalysed by aldehyde dehydrogenase (NAD+): BetB (WA5_0523), WA5_2578.

This pathway is Lysine degradation - Corynebacterium glutamicum K051.
KEGG pathway cgu00310
Class: Metabolism > Amino acid metabolism
